Pyruvate metabolism in Marvinbryantia formatexigens
Subsystem of Marvinbryantia_formatexigens_I_52_DSM_14469 (opencobra/cobratoolbox), a genome-scale metabolic model of Marvinbryantia formatexigens. It holds 17 reactions and 21 genes.

1. aldehyde dehydrogenase (aminoacetaldehyde, nad[c])
   Aminoacetaldehyde + Water + Nicotinamide adenine dinucleotide <-> Glycine + 2 proton + Nicotinamide adenine dinucleotide - reduced  (cytosol)
   Genes: 478749.5.peg.1239

2. acetaldehyde dehydrogenase (acetylating), EC 1.2.1.10
   acetaldehyde + Coenzyme A + Nicotinamide adenine dinucleotide <-> Acetyl-CoA + proton + Nicotinamide adenine dinucleotide - reduced  (cytosol)

3. Acetyl-CoA:carbon-dioxide ligase (ADP-forming)
   Acetyl-CoA + Carboxybiotin-carboxyl-carrier protein -> Holocarboxylase (biotin covalent bound to Lys residue of apoC) + Malonyl-CoA  (cytosol)
   Genes: (478749.5.peg.28 and 478749.5.peg.29) or 478749.5.peg.4220

4. Pyruvate-flavodoxin oxidoreductase (EC 1.2.7.-)
   Acetyl-CoA + carbon dioxide + Reduced ferredoxin <-> Coenzyme A + Oxidized ferredoxin + proton + pyruvate  (cytosol)
   Genes: 478749.5.peg.1686

5. D-Lactate Dehydrogenase, EC 1.1.1.28
   (R)-lactate + Nicotinamide adenine dinucleotide <-> proton + Nicotinamide adenine dinucleotide - reduced + pyruvate  (cytosol)
   Genes: 478749.5.peg.1757

6. phosphotransacetylase, EC 2.3.1.8
   Acetyl-CoA + hydrogenphosphate <-> Acetyl phosphate + Coenzyme A  (cytosol)
   Genes: 478749.5.peg.1238

7. acetate kinase, EC 2.7.2.1, 2.7.2.15
   acetate + ATP <-> Acetyl phosphate + ADP  (cytosol)
   Genes: 478749.5.peg.1237

8. alcohol dehydrogenase (glycerol), EC 1.1.1.21, 1.1.1.72
   D-Glyceraldehyde + proton + Nicotinamide adenine dinucleotide - reduced <-> Glycerol + Nicotinamide adenine dinucleotide  (cytosol)
   Genes: (478749.5.peg.1240 and 478749.5.peg.1463) or 478749.5.peg.1940 or 478749.5.peg.3637

9. alcohol dehydrogenase (butanol), EC 1.1.1, 1.1.1.-
   butanol + Nicotinamide adenine dinucleotide <-> Butanal + proton + Nicotinamide adenine dinucleotide - reduced  (cytosol)
   Genes: 478749.5.peg.1548 or 478749.5.peg.3336 or 478749.5.peg.4160

10. D-Lactate dehydrogenase irreversible
   2 Ferricytochrome c + (R)-lactate -> 2 Ferrocytochrome C + 2 proton + pyruvate  (cytosol)
   Genes: 478749.5.peg.1757

11. D-lactate dehydrogenase
   (R)-lactate + Ubiquinone-8 -> pyruvate + Ubiquinol-8  (cytosol)
   Genes: 478749.5.peg.1757

12. L-Lactate dehydrogenase, irreversible
   2 Ferricytochrome c + (S)-lactate -> 2 Ferrocytochrome C + 2 proton + pyruvate  (cytosol)
   Genes: 478749.5.peg.1191

13. L-Lactate dehydrogenase (ubiquinone), EC 1.1.2.3
   (S)-lactate + Ubiquinone-8 -> pyruvate + Ubiquinol-8  (cytosol)
   Genes: 478749.5.peg.1191

14. L-Lactate dehydrogenase (menaquinone), EC 1.1.2.3
   (S)-lactate + Menaquinone 8 -> Menaquinol 8 + pyruvate  (cytosol)
   Genes: 478749.5.peg.1191

15. Malic Enzyme (NADP), EC 1.1.1.40
   (S)-malate(2-) + Nicotinamide adenine dinucleotide phosphate -> carbon dioxide + Nicotinamide adenine dinucleotide phosphate - reduced + pyruvate  (cytosol)
   Genes: 478749.5.peg.1063

16. Methylglyoxal Synthase, EC 4.2.3.3
   Dihydroxyacetone phosphate -> methylglyoxal + hydrogenphosphate  (cytosol)
   Genes: 478749.5.peg.1102 or 478749.5.peg.1462 or 478749.5.peg.1885

17. Lactoylglutathione Lyase, EC 4.4.1.5
   Reduced glutathione + methylglyoxal -> (R)-S-lactoylglutathionate(1-)  (cytosol)
   Genes: 478749.5.peg.3412

Genes: 478749.5.peg.1239, 478749.5.peg.28, 478749.5.peg.29, 478749.5.peg.4220, 478749.5.peg.1237, 478749.5.peg.1240, 478749.5.peg.1463, 478749.5.peg.1940, 478749.5.peg.3637, 478749.5.peg.1548, 478749.5.peg.3336, 478749.5.peg.4160, 478749.5.peg.1757, 478749.5.peg.3412, 478749.5.peg.1191, 478749.5.peg.1063, 478749.5.peg.1102, 478749.5.peg.1462, 478749.5.peg.1885, 478749.5.peg.1686, 478749.5.peg.1238